Nucleotide interconversion in Escherichia coli 93 0624
Subsystem of AGORA2 Escherichia coli 93 0624, a genome-scale metabolic model of Escherichia coli 93 0624, version 2.01. It holds 86 reactions and 74 genes.

1. 2,3-Cyclic UMP 3-nucleotidohydrolase (23PDE2), EC 3.1.4.16
   2,3-cyclic UMP(1-) + Water => 3-UMP(2-) + proton  (cytosol)
   Genes: EC930624_RS10520

2. 2,3-Cyclic CMP 3-nucleotidohydrolase (23PDE4), EC 3.1.4.16
   2,3-Cyclic CMP + Water => 3-cmp + proton  (cytosol)
   Genes: EC930624_RS10520

3. 2,3-Cyclic AMP 3-nucleotidohydrolase (23PDE7), EC 3.1.4.16
   2,3-Cyclic AMP + Water => 3-AMP(2-) + proton  (cytosol)
   Genes: EC930624_RS10520

4. 2,3-Cyclic GMP 3-nucleotidohydrolase (23PDE9), EC 3.1.4.16
   2,3-Cyclic GMP + Water => 3-GMP + proton  (cytosol)
   Genes: EC930624_RS10520

5. Adenylate Kinase (ADK1), EC 2.7.4.3
   AMP + ATP <=> 2 ADP  (cytosol)
   Genes: 869680.4.131_17.peg

6. Adentylate Kinase (GTP) (ADK3), EC 2.7.4.10, 2.7.4.4
   AMP + GTP <=> ADP + GDP  (cytosol)
   Genes: 869680.4.131_17.peg

7. Adenylate Cyclase (ADNCYC), EC 4.6.1.1
   ATP => 3,5-cyclic AMP(1-) + Diphosphate  (cytosol)
   Genes: (EC930624_RS05985 or WP_000281680.1 or EC930624_RS07515) or (WP_000281680.1 or EC930624_RS05985 or EC930624_RS07515)

8. 3, 5-Cyclic-Nucleotide Phosphodiesterase (PDE1), EC 3.1.4.17, 3.1.4.53
   3,5-cyclic AMP(1-) + Water => AMP + proton  (cytosol)
   Genes: EC930624_RS05885

9. ADPribose Diphosphatase (ADPRDP), EC 3.6.1.13
   ADPribose + Water => AMP + 2 proton + alpha-D-Ribose 5-phosphate  (cytosol)
   Genes: WP_000917117.1 or EC930624_RS05895

10. AMP nucleosidase (AMPN), EC 3.2.2.4
   AMP + Water => Adenine + alpha-D-Ribose 5-phosphate  (cytosol)
   Genes: WP_001060244.1 or EC930624_RS14300

11. adenine deaminase (ADD), EC 3.5.4.2
   Adenine + Water + proton => Hypoxanthine + Ammonium  (cytosol)
   Genes: WP_001065694.1 or EC930624_RS06825

12. hypoxanthine dehydrogenase (HXAND), EC 1.17.1.4
   Water + Hypoxanthine + Nicotinamide adenine dinucleotide => proton + Nicotinamide adenine dinucleotide - reduced + Xanthine  (cytosol)
   Genes: EC930624_RS02915 or EC930624_RS04520 or EC930624_RS04525 or EC930624_RS04530

13. Purine-Nucleoside Phosphorylase (Xanthosine) (PUNP7), EC 2.4.2.-, 2.4.2.1
   hydrogenphosphate + xanthosine <=> alpha-D-Ribose 1-phosphate + Xanthine  (cytosol)
   Genes: EC930624_RS16815 or EC930624_RS08425 or (WP_000224877.1 or WP_000084573.1)

14. Purine-Nucleoside Phosphorylase (Adenosine) (PUNP1), EC 2.4.2.1
   Adenosine + hydrogenphosphate <=> Adenine + alpha-D-Ribose 1-phosphate  (cytosol)
   Genes: EC930624_RS16815 or EC930624_RS08425 or (WP_000224877.1 or WP_000084573.1)

15. Ap4A hydrolase (AP4AH), EC 3.6.1.41
   P(1),P(4)-bis(5-adenosyl) tetraphosphate(4-) + Water => 2 ADP + 2 proton  (cytosol)
   Genes: EC930624_RS17140

16. 3, 5-Bisphosphate Nucleotidase (BPNT), EC 3.1.3.7, 3.1.3.97
   Water + adenosine 3,5-bismonophosphate(4-) => AMP + hydrogenphosphate  (cytosol)
   Genes: EC930624_RS10525

17. 3,5-Cyclic-nucleotide 5-nucleotidohydrolase (CNNH)
   3,5-Cyclic nucleotide + Water <=> Nucleoside 5-phosphate  (cytosol)
   Genes: EC930624_RS05885

18. ATPcytidine 5-Phosphotransferase (CYTDK1), EC 2.7.1.213, 2.7.1.48
   ATP + Cytidine => ADP + CMP + proton  (cytosol)
   Genes: EC930624_RS14815 or WP_001295424.1 or (WP_000808376.1 or EC930624_RS04110)

19. cytidine kinase (GTP) (CYTDK2), EC 2.7.1.213, 2.7.1.48
   Cytidine + GTP => CMP + GDP + proton  (cytosol)
   Genes: EC930624_RS14815 or WP_001295424.1 or (WP_000808376.1 or EC930624_RS04110)

20. Cytidylate Kinase (CMP) (CYTK1), EC 2.7.4.14, 2.7.4.25
   ATP + CMP <=> ADP + CDP  (cytosol)
   Genes: EC930624_RS20075 or WP_000125016.1

21. adenylate kinase (CTP) (ADK5)
   AMP + CTP <=> ADP + CDP  (cytosol)
   Genes: 869680.4.131_17.peg

22. Nucleoside-Diphosphate Kinase (ATP:CDP) (NDPK3), EC 2.7.4.6
   ATP + CDP <=> ADP + CTP  (cytosol)
   Genes: EC930624_RS08935 or WP_000963837.1

23. dCTP deaminase (DCTPD2), EC 3.5.4.13
   CTP + Water + proton => Ammonium + UTP  (cytosol)
   Genes: WP_001234767.1 or EC930624_RS14810

24. CTP Synthase (NH3) (CTPS1), EC 6.3.4.2
   ATP + Ammonium + UTP => ADP + CTP + 2 proton + hydrogenphosphate  (cytosol)
   Genes: EC930624_RS03995 or (EC930624_RS11030 or WP_000207683.1)

25. ribonucleoside-triphosphate reductase (CTP) (RNTR3), EC 1.17.4.2
   CTP + Reduced thioredoxin => dCTP + Water + Oxidized thioredoxin  (cytosol)
   Genes: EC930624_RS10635

26. adenylate kinase (dCTP) (ADK8)
   AMP + dCTP <=> ADP + dCDP  (cytosol)
   Genes: 869680.4.131_17.peg

27. Cytidylate Kinase (dCMP) (CYTK2), EC 2.7.4.13, 2.7.4.14, 2.7.4.25
   ATP + dCMP <=> ADP + dCDP  (cytosol)
   Genes: WP_000125016.1 or EC930624_RS20075

28. Nucleoside-Diphosphate Kinase (ATP:dCDP) (NDPK7), EC 2.7.4.6
   ATP + dCDP <=> ADP + dCTP  (cytosol)
   Genes: EC930624_RS08935 or WP_000963837.1

29. dCTP deaminase (DCTPD), EC 3.5.4.13
   dCTP + Water + proton => dUTP + Ammonium  (cytosol)
   Genes: EC930624_RS14810 or WP_001234767.1

30. adenylate kinase (dUTP) (ADK11)
   AMP + dUTP <=> ADP + dUDP  (cytosol)
   Genes: 869680.4.131_17.peg

31. Nucleoside-Diphosphate Kinase (ATP:dUDP) (NDPK6), EC 2.7.4.6
   ATP + dUDP <=> ADP + dUTP  (cytosol)
   Genes: EC930624_RS08935 or WP_000963837.1

32. ATP:dUMP Phosphotransferase (URIDK3), EC 3.2.1.18
   ATP + dUMP <=> ADP + dUDP  (cytosol)
   Genes: EC930624_RS02225 or WP_001295237.1 or EC930624_RS06720

33. UTPcytidine 5-phosphotransferase (CYTDK4), EC 2.7.1.48
   Cytidine + UTP => CMP + proton + UDP  (cytosol)
   Genes: EC930624_RS14815 or WP_001295424.1 or (EC930624_RS04110 or WP_000808376.1)

34. Nucleoside-Diphosphate Kinase (ATP:UDP) (NDPK2), EC 2.7.4.6
   ATP + UDP <=> ADP + UTP  (cytosol)
   Genes: 869680.4.3363_16.peg

35. ribonucleoside-triphosphate reductase (UTP) (RNTR4), EC 1.17.4.2
   Reduced thioredoxin + UTP => dUTP + Water + Oxidized thioredoxin  (cytosol)
   Genes: EC930624_RS10635

36. Uridine triphosphate:AMP phosphotransferase (UTPATPT), EC 2.7.4.10
   AMP + UTP <=> ADP + UDP  (cytosol)
   Genes: 869680.4.131_17.peg

37. Ribonucleoside-Diphosphate Reductase (CDP) (RNDR3), EC 1.17.4.1
   CDP + Reduced thioredoxin => dCDP + Water + Oxidized thioredoxin  (cytosol)
   Genes: EC930624_RS15735 or (EC930624_RS03435 and EC930624_RS03440 and EC930624_RS03430) or EC930624_RS15730

38. Deoxyguanylate Kinase (dGMP:ATP) (DGK1), EC 2.7.4.12, 2.7.4.13, 2.7.4.8
   ATP + dGMP <=> ADP + dGDP  (cytosol)
   Genes: (EC930624_RS06720 or EC930624_RS02225 or WP_001295237.1) or (EC930624_RS02225 or WP_001295237.1 or EC930624_RS06720)

39. adenylate kinase (dGTP) (ADK9)
   AMP + dGTP <=> ADP + dGDP  (cytosol)
   Genes: 869680.4.131_17.peg

40. Nucleoside-Diphosphate Kinase (ATP:dGDP) (NDPK5), EC 2.7.4.6
   ATP + dGDP <=> ADP + dGTP  (cytosol)
   Genes: EC930624_RS08935 or WP_000963837.1

41. Nucleoside triphosphate tripolyhydrolase (NTPTP1), EC 3.1.5.1
   dGTP + Water => Deoxyguanosine + triphosphate(5-)  (cytosol)
   Genes: WP_000057094.1

42. adenylate kinase (Inorganic triphosphate) (ADK2), EC 2.7.4.3
   AMP + triphosphate(5-) <=> ADP + Diphosphate  (cytosol)
   Genes: WP_001220233.1 or EC930624_RS24010

43. Deoxyuridine Kinase (ATP:Deoxyuridine) (DURIK1), EC 2.7.1.145, 2.7.1.21
   ATP + Deoxyuridine => ADP + dUMP + proton  (cytosol)
   Genes: (EC930624_RS21820 or WP_000068079.1) or WP_001173679.1

44. Thymidylate Synthase (TMDS), EC 2.1.1.45
   dUMP + 5,10-Methylenetetrahydrofolate => 7,8-Dihydrofolate + dTMP  (cytosol)
   Genes: 869680.4.4350_20.peg

45. DTMP Kinase (DTMPK), EC 2.7.4.12, 2.7.4.13, 2.7.4.9
   ATP + dTMP => ADP + dTDP  (cytosol)
   Genes: WP_001257000.1 or EC930624_RS21230

46. adenylate kinase (dTTP) (ADK10)
   AMP + dTTP <=> ADP + dTDP  (cytosol)
   Genes: 869680.4.131_17.peg

47. Nucleoside-Diphosphate Kinase (ATP:dTDP) (NDPK4), EC 2.7.4.6
   ATP + dTDP <=> ADP + dTTP  (cytosol)
   Genes: EC930624_RS08935 or WP_000963837.1

48. Deoxyuridine Phosphorylase (DURIPP), EC 2.4.2.1, 2.4.2.2, 2.4.2.3, 2.4.2.4
   Deoxyuridine + hydrogenphosphate <=> 2-Deoxy-D-ribose 1-phosphate + uracil  (cytosol)
   Genes: EC930624_RS16815 or (WP_000084573.1 or WP_000224877.1)

49. guanosine-5-triphosphate,3-diphosphate diphosphatase (GTPDPDP), EC 3.6.1.40
   Guanosine 3-diphosphate 5-triphosphate + Water => proton + hydrogenphosphate + Guanosine 3,5-bis(diphosphate)  (cytosol)
   Genes: EC930624_RS07375 or WP_001299253.1

50. guanosine-3,5-bis(diphosphate) 3-diphosphatase (PPGPPDP), EC 3.1.7.2
   Water + Guanosine 3,5-bis(diphosphate) => GDP + Diphosphate  (cytosol)
   Genes: EC930624_RS06730 or EC930624_RS04015

51. Inosine hydrolase (INSH), EC 3.2.2.8
   Water + Inosine => Hypoxanthine + D-ribose  (cytosol)
   Genes: EC930624_RS17035 or EC930624_RS15405

52. Nucleoside-Diphosphate Kinase (ATP:GDP) (NDPK1), EC 2.7.4.6
   ATP + GDP <=> ADP + GTP  (cytosol)
   Genes: EC930624_RS08935 or WP_000963837.1

53. Nucleoside-Diphosphate Kinase (ATP:DIDP) (NDPK10), EC 2.7.4.6
   ATP + dIDP <=> ADP + dITP(4-)  (cytosol)
   Genes: WP_000963837.1

54. ATP:nucleoside-phosphate phosphotransferase (NPPH)
   ATP + Nucleoside phosphate <=> ADP + Nucleoside diphosphate  (cytosol)
   Genes: EC930624_RS06720 or WP_001295237.1 or EC930624_RS02225

55. 5-Nucleotidase (dAMP) (NTD6), EC 3.1.3.5, 3.1.3.89
   dAMP(2-) + Water => 2-deoxyadenosine + hydrogenphosphate  (cytosol)
   Genes: EC930624_RS24040

56. Deoxyadenosine Deaminase (DADA), EC 3.5.4.4
   2-deoxyadenosine + Water + proton => Deoxyinosine + Ammonium  (cytosol)
   Genes: EC930624_RS09995 or WP_000567490.1

57. 5-Nucleotidase (AMP) (NTD7), EC 3.1.3.5
   AMP + Water => Adenosine + hydrogenphosphate  (cytosol)
   Genes: EC930624_RS24040

58. Adenosine Kinase (ADNK1), EC 2.7.1.20, 2.7.1.74
   Adenosine + ATP => ADP + AMP + proton  (cytosol)
   Genes: WP_001269520.1 or EC930624_RS17385

59. 5-Nucleotidase (dGMP) (NTD8), EC 3.1.3.5, 3.1.3.89
   dGMP + Water => Deoxyguanosine + hydrogenphosphate  (cytosol)
   Genes: EC930624_RS24040

60. 3, 5-Cyclic-Nucleotide Phosphodiesterase (PDE4), EC 3.1.4.17, 3.1.4.35
   3,5-cyclic GMP(1-) + Water => GMP + proton  (cytosol)
   Genes: EC930624_RS05885

61. Guanylate Kinase (GMP:ATP) (GK1), EC 2.7.4.8
   ATP + GMP <=> ADP + GDP  (cytosol)
   Genes: (EC930624_RS02225 or WP_001295237.1 or EC930624_RS06720) or (EC930624_RS02225 or WP_001295237.1 or EC930624_RS06720)

62. guanylate kinase (GMPdATP) (GK2), EC 2.7.4.8
   dATP + GMP <=> dADP + GDP  (cytosol)
   Genes: EC930624_RS06720 or EC930624_RS02225 or WP_001295237.1

63. adenylate kinase (dATP) (ADK7)
   AMP + dATP <=> ADP + dADP  (cytosol)
   Genes: 869680.4.131_17.peg

64. Nucleoside-Diphosphate Kinase (ATP:dADP) (NDPK8), EC 2.7.4.6
   ATP + dADP <=> ADP + dATP  (cytosol)
   Genes: EC930624_RS08935 or WP_000963837.1

65. ATP:AMP Phosphotransferase Ec:2.7.4.11 (r0345)
   ATP + dAMP(2-) <=> ADP + dADP  (cytosol)
   Genes: EC930624_RS24010 or WP_001220233.1

66. GMP Reductase (GMPR), EC 1.7.1.7
   GMP + 2 proton + Nicotinamide adenine dinucleotide phosphate - reduced => IMP + Nicotinamide adenine dinucleotide phosphate + Ammonium  (cytosol)
   Genes: 869680.4.1554.peg

67. Adenylosuccinate Synthase (ADSS), EC 6.3.4.4
   L-aspartate + GTP + IMP => N6-(1,2-Dicarboxyethyl)-AMP + GDP + 2 proton + hydrogenphosphate  (cytosol)
   Genes: 869680.4.3081.peg

68. IMP Dehydrogenase (IMPD), EC 1.1.1.205
   Water + IMP + Nicotinamide adenine dinucleotide => proton + Nicotinamide adenine dinucleotide - reduced + Xanthosine 5-phosphate  (cytosol)
   Genes: 869680.4.3375_19.peg

69. GMP Synthase (GMPS2), EC 6.3.5.2
   ATP + L-glutamine + Water + Xanthosine 5-phosphate => AMP + L-glutamate + GMP + 2 proton + Diphosphate  (cytosol)
   Genes: 869680.4.3374_17.peg

70. 5-Nucleotidase (GMP) (NTD9), EC 3.1.3.5
   GMP + Water => Guanosine + hydrogenphosphate  (cytosol)
   Genes: EC930624_RS24040

71. Guanosine ribohydrolase (GNNUC), EC 3.2.2.1
   Guanosine + Water => Guanine + D-ribose  (cytosol)
   Genes: EC930624_RS15405 or EC930624_RS17035

72. guanosine kinase (GSNK), EC 2.7.1.73
   ATP + Guanosine => ADP + GMP + proton  (cytosol)
   Genes: EC930624_RS24025

73. Guanosine Aminohydrolase (r1384), EC 3.5.4.15
   Guanosine + Water + proton <=> Ammonium + xanthosine  (cytosol)
   Genes: EC930624_RS14615

74. Xanthosine hydrolase (XTSNH), EC 3.2.2.8
   Water + xanthosine => D-ribose + Xanthine  (cytosol)
   Genes: EC930624_RS15405 or EC930624_RS17035

75. 5-Nucleotidase (XMP) (NTD10), EC 3.1.3.5
   Water + Xanthosine 5-phosphate => hydrogenphosphate + xanthosine  (cytosol)
   Genes: EC930624_RS24040

76. Ribonucleoside-Diphosphate Reductase (ADP) (RNDR1), EC 1.17.4.1
   ADP + Reduced thioredoxin => dADP + Water + Oxidized thioredoxin  (cytosol)
   Genes: EC930624_RS15735 or (EC930624_RS03430 and EC930624_RS03440 and EC930624_RS03435) or EC930624_RS15730

77. Ribonucleoside-Diphosphate Reductase (GDP) (RNDR2), EC 1.17.4.1
   GDP + Reduced thioredoxin => dGDP + Water + Oxidized thioredoxin  (cytosol)
   Genes: EC930624_RS15735 or (EC930624_RS03435 and EC930624_RS03440 and EC930624_RS03430) or EC930624_RS15730

78. Ribonucleoside-Diphosphate Reductase (UDP) (RNDR4), EC 1.17.4.1
   Reduced thioredoxin + UDP => dUDP + Water + Oxidized thioredoxin  (cytosol)
   Genes: EC930624_RS15735 or (EC930624_RS03435 and EC930624_RS03430 and EC930624_RS03440) or EC930624_RS15730

79. ribonucleoside-triphosphate reductase (ATP) (RNTR1), EC 1.17.4.2
   ATP + Reduced thioredoxin => dATP + Water + Oxidized thioredoxin  (cytosol)
   Genes: EC930624_RS10635

80. ribonucleoside-triphosphate reductase (GTP) (RNTR2), EC 1.17.4.2
   GTP + Reduced thioredoxin => dGTP + Water + Oxidized thioredoxin  (cytosol)
   Genes: EC930624_RS10635

81. Sulfate Adenylyltransferase (SADT), EC 2.7.7.4
   ATP + proton + sulfate => 5-adenylyl sulfate(2-) + Diphosphate  (cytosol)
   Genes: 869680.4.4457_10.peg or 869680.4.4458_9.peg

82. Adenylyl-Sulfate Kinase (ADSK), EC 2.7.1.25
   5-adenylyl sulfate(2-) + ATP => ADP + proton + Phosphoadenosine phosphosulfate  (cytosol)
   Genes: 869680.4.4459.peg

83. Thymidine Kinase (ATP:Thymidine) (TMDK1), EC 2.7.1.145, 2.7.1.21
   ATP + Thymidine => ADP + dTMP + proton  (cytosol)
   Genes: (WP_000068079.1 or EC930624_RS21820) or WP_001173679.1

84. UMP Kinase (UMPK), EC 2.7.4.14, 2.7.4.22, 2.7.4.4
   ATP + UMP <=> ADP + UDP  (cytosol)
   Genes: (EC930624_RS24010 or WP_001220233.1) or (WP_001295237.1 or EC930624_RS02225 or EC930624_RS06720)

85. ITPcytidine 5-phosphotransferase (CYTDK3), EC 2.7.4.14
   Cytidine + ITP(3-) => CMP + proton + IDP(3-)  (cytosol)
   Genes: (WP_000125016.1 or EC930624_RS20075) or (EC930624_RS04110 or WP_000808376.1)

86. Nucleoside-Diphosphate Kinase (ATP:IDP) (NDPK9), EC 2.7.4.6
   ATP + IDP(3-) <=> ADP + ITP(3-)  (cytosol)
   Genes: EC930624_RS08935 or WP_000963837.1